Cardiolipin Biosynthesis CL(i-12:0/i-19:0/a-21:0/a-25:0)[rac] (SMP0470777)

Organism: Homo sapiens
Category: Metabolite Pathway / Metabolic

Description:
Cardiolipin (CL) is an important component of the inner mitochondrial membrane where it constitutes about 20% of the total lipid composition. It is essential for the optimal function of numerous enzymes that are involved in mitochondrial energy metabolism (Wikipedia). Cardiolipin biosynthesis occurs mainly in the mitochondria, but there also exists an alternative synthesis route for CDP-diacylglycerol that takes place in the endoplasmic reticulum. This second route may supplement this pathway. All membrane-localized enzymes are coloured dark green in the image. First, dihydroxyacetone phosphate (or glycerone phosphate) from glycolysis is used by the cytosolic enzyme glycerol-3-phosphate dehydrogenase [NAD(+)] to synthesize sn-glycerol 3-phosphate. Second, the mitochondrial outer membrane enzyme glycerol-3-phosphate acyltransferase esterifies an acyl-group to the sn-1 position of sn-glycerol 3-phosphate to form 1-acyl-sn-glycerol 3-phosphate (lysophosphatidic acid or LPA). Third, the enzyme 1-acyl-sn-glycerol-3-phosphate acyltransferase converts LPA into phosphatidic acid (PA or 1,2-diacyl-sn-glycerol 3-phosphate) by esterifying an acyl-group to the sn-2 position of the glycerol backbone. PA is then transferred to the inner mitochondrial membrane to continue cardiolipin synthesis. Fourth, magnesium-dependent phosphatidate cytidylyltransferase catalyzes the conversion of PA into CDP-diacylglycerol. Fifth, CDP-diacylglycerol--glycerol-3-phosphate 3-phosphatidyltransferase synthesizes phosphatidylglycerophosphate (PGP). Sixth, phosphatidylglycerophosphatase and protein-tyrosine phosphatase dephosphorylates PGP to form phosphatidylglycerol (PG). Last, cardiolipin synthase catalyzes the synthesis of cardiolipin by transferring a phosphatidyl group from a second CDP-diacylglycerol to PG. It requires a divalent metal cation cofactor.

References:
PMID 16678169, PMID 21173190, PMID 22409430, PMID 16460752, PMID 24549054, PMID 7772607, PMID 14702039, PMID 17974005